PEP-dependent transporter in an organism or community that the file does not name
Subsystem of SRR9220645.asm1 (Gibbons-Lab/2021_microbiome_course_data), a genome-scale metabolic model of an organism or community that the file does not name. It holds 5 reactions and 16 genes.
The model file names no subsystems; reactions are grouped by the subsystem or pathway that their identifiers have in BiGG, VMH, KEGG or MetaCyc, so a group may be only a fragment of its pathway.

1. CELLBpts_2
   Cellobiose [extracellular space] + 2 H+ [cytosol] + Phosphoenolpyruvate [cytosol] -> Cellobiose 6 phosphate C12H21O14P [cytosol] + Pyruvate [cytosol]
   Genes: k141_30_21 or k141_92_18 or (k141_32_44 and k141_43_14) or (k141_32_46 and k141_92_18) or (k141_32_21 and k141_32_23 and k141_32_46)

2. DACHpts
   Diacetylchitobiose [extracellular space] + Phosphoenolpyruvate [cytosol] -> Diacetylchitobiose-6-phosphate [cytosol] + Pyruvate [cytosol]
   Genes: k141_32_46 and k141_92_18

3. GLCADpts
   Alpha D-glucose [extracellular space] + Phosphoenolpyruvate [cytosol] -> Alpha-D-glucose 6 phosphate [cytosol] + Pyruvate [cytosol]
   Genes: (k141_212_43 and k141_43_54) or (k141_212_44 and k141_84_63) or (k141_43_53 and k141_44_16)

4. D-sorbitol transport via PEP:Pyr PTS
   Phosphoenolpyruvate [cytosol] + D-Sorbitol [extracellular space] -> Pyruvate [cytosol] + D-Sorbitol 6-phosphate [cytosol]
   Genes: k141_136_53 and k141_136_54

5. TGTpts
   Phosphoenolpyruvate [cytosol] + Tagatose [extracellular space] -> Pyruvate [cytosol] + D-Tagatose 6-phosphate [cytosol]
   Genes: k141_169_15